A KEGG organism pathway
Organism: Synechocystis sp. PCC 6803 GT-I (Prokaryotes > Bacteria > Cyanobacteriota > Synechocystis)
Projected from a reference pathway through KEGG orthologs, so not all of it need apply to this organism.

Reaction sequence 1:
1) Pyruvate + Thiamin diphosphate => 2-(alpha-Hydroxyethyl)thiamine diphosphate. Pyruvate + Thiamin diphosphate <=> 2-(alpha-Hydroxyethyl)thiamine diphosphate + CO2 (R00014, EC 1.2.4.1). Catalysed by pyruvate dehydrogenase E1 component subunit alpha: slr1934 (SYNGTI_2020); pyruvate dehydrogenase E1 component subunit beta: pdhB (SYNGTI_0871).
2) 2-(alpha-Hydroxyethyl)thiamine diphosphate + Enzyme N6-(lipoyl)lysine <=> [Dihydrolipoyllysine-residue acetyltransferase] S-acetyldihydrolipoyllysine + Thiamin diphosphate (R03270, EC 1.2.4.1). Catalysed by pyruvate dehydrogenase E1 component subunit alpha: slr1934; pyruvate dehydrogenase E1 component subunit beta: pdhB.
3) [Dihydrolipoyllysine-residue acetyltransferase] S-acetyldihydrolipoyllysine => Acetyl-CoA + Enzyme N6-(dihydrolipoyl)lysine. Acetyl-CoA + Enzyme N6-(dihydrolipoyl)lysine <=> CoA + [Dihydrolipoyllysine-residue acetyltransferase] S-acetyldihydrolipoyllysine (R02569, EC 2.3.1.12). Catalysed by pyruvate dehydrogenase E2 component (dihydrolipoyllysine-residue acetyltransferase): odhB (SYNGTI_2042).
* Alternative to steps 1-3: Pyruvate => Acetyl-CoA. Pyruvate + CoA + NAD+ <=> Acetyl-CoA + CO2 + NADH + H+ (R00209, EC 1.2.1.104). Catalysed by pyruvate dehydrogenase E1 component subunit alpha: slr1934; pyruvate dehydrogenase E1 component subunit beta: pdhB; dihydrolipoyl dehydrogenase: phdD (SYNGTI_0179); pyruvate dehydrogenase E2 component (dihydrolipoyllysine-residue acetyltransferase): odhB. Alternatively: 2 Reduced ferredoxin + Acetyl-CoA + CO2 + 2 H+ <=> 2 Oxidized ferredoxin + Pyruvate + CoA (R01196, EC 1.2.7.1). Catalysed by pyruvate-ferredoxin/flavodoxin oxidoreductase: nifJ (SYNGTI_2810). Alternatively: Pyruvate + CoA + Oxidized flavodoxin <=> Acetyl-CoA + CO2 + Reduced flavodoxin (R10866, EC 1.2.8.1). Catalysed by pyruvate-ferredoxin/flavodoxin oxidoreductase: nifJ.
4) Enzyme N6-(dihydrolipoyl)lysine <=> Enzyme N6-(lipoyl)lysine. Enzyme N6-(dihydrolipoyl)lysine + NAD+ <=> Enzyme N6-(lipoyl)lysine + NADH + H+ (R07618, EC 1.8.1.4). Catalysed by dihydrolipoyl dehydrogenase: phdD.

Reaction sequence 2:
1) Octanoyl-[acp] => [Lipoyl-carrier protein E2]-N6-octanoyl-L-lysine. Octanoyl-[acp] + Lipoyl-carrier protein E2 <=> [Lipoyl-carrier protein E2]-N6-octanoyl-L-lysine + Acyl-carrier protein (R12427, EC 2.3.1.181). Catalysed by lipoyl(octanoyl) transferase: lipB (SYNGTI_2051).
2) [Lipoyl-carrier protein E2]-N6-octanoyl-L-lysine => Enzyme N6-(dihydrolipoyl)lysine. [Lipoyl-carrier protein E2]-N6-octanoyl-L-lysine + [Fe-S] cluster scaffold protein carrying a [4Fe-4S]2+ cluster + 2 S-Adenosyl-L-methionine + 2 Reduced [2Fe-2S] ferredoxin + 8 H+ <=> Enzyme N6-(dihydrolipoyl)lysine + [Fe-S] cluster scaffold protein + 2 Hydrogen sulfide + 4 Fe2+ + 2 L-Methionine + 2 5'-Deoxyadenosine + 2 Oxidized [2Fe-2S] ferredoxin (R12423, EC 2.8.1.8). Catalysed by lipoyl synthase: lipA (SYNGTI_1038), lipA (SYNGTI_0423).
3) From the substrate of step 1: Octanoyl-[acp] => [Glycine cleavage system H]-N6-octanoyl-L-lysine. Octanoyl-[acp] + Glycine cleavage system H <=> [Glycine cleavage system H]-N6-octanoyl-L-lysine + Acyl-carrier protein (R12428, EC 2.3.1.181). Catalysed by lipoyl(octanoyl) transferase: lipB.
4) [Glycine cleavage system H]-N6-octanoyl-L-lysine => Dihydrolipoylprotein. [Glycine cleavage system H]-N6-octanoyl-L-lysine + [Fe-S] cluster scaffold protein carrying a [4Fe-4S]2+ cluster + 2 S-Adenosyl-L-methionine + 2 Reduced [2Fe-2S] ferredoxin + 8 H+ <=> Dihydrolipoylprotein + [Fe-S] cluster scaffold protein + 2 Hydrogen sulfide + 4 Fe2+ + 2 L-Methionine + 2 5'-Deoxyadenosine + 2 Oxidized [2Fe-2S] ferredoxin (R12424, EC 2.8.1.8). Catalysed by lipoyl synthase: lipA.

Reaction sequence 3:
1) Glycine + Lipoylprotein <=> [Protein]-S8-aminomethyldihydrolipoyllysine + CO2 (R03425, EC 1.4.4.2). Catalysed by glycine cleavage system P protein (glycine dehydrogenase): gcvP (SYNGTI_1944).
2) [Protein]-S8-aminomethyldihydrolipoyllysine + Tetrahydrofolate <=> Dihydrolipoylprotein + 5,10-Methylenetetrahydrofolate + Ammonia (R04125, EC 2.1.2.10). Catalysed by glycine cleavage system T protein (aminomethyltransferase): gcvT (SYNGTI_2094).
3) Dihydrolipoylprotein <=> Lipoylprotein. Dihydrolipoylprotein + NAD+ <=> Lipoylprotein + NADH + H+ (R03815, EC 1.8.1.4). Catalysed by dihydrolipoyl dehydrogenase: phdD.
4) From the substrate of step 2: Glycine + Tetrahydrofolate => Ammonia + 5,10-Methylenetetrahydrofolate. Glycine + Tetrahydrofolate + NAD+ <=> 5,10-Methylenetetrahydrofolate + Ammonia + CO2 + NADH + H+ (R01221, EC 1.4.1.27). Catalysed by glycine cleavage system P protein (glycine dehydrogenase): gcvP; dihydrolipoyl dehydrogenase: phdD; glycine cleavage system T protein (aminomethyltransferase): gcvT; glycine cleavage system H protein: gcvH (SYNGTI_1026).

Further reactions:
* (R)-Lipoate => Lipoyl-AMP. ATP + (R)-Lipoate <=> Diphosphate + Lipoyl-AMP (R07770, EC 6.3.1.20). Catalysed by lipoate---protein ligase: sll0809 (SYNGTI_1553).
* Octanoic acid => [Lipoyl-carrier protein E2]-N6-octanoyl-L-lysine. ATP + Octanoic acid + Lipoyl-carrier protein E2 <=> [Lipoyl-carrier protein E2]-N6-octanoyl-L-lysine + AMP + Diphosphate (R12429, EC 6.3.1.20). Catalysed by lipoate---protein ligase: sll0809.
* (R)-Lipoate => Lipoylprotein. ATP + (R)-Lipoate + Glycine cleavage system H <=> Lipoylprotein + AMP + Diphosphate (R12433, EC 6.3.1.20). Catalysed by lipoate---protein ligase: sll0809.
* Dihydrolipoate => Dihydrolipoyl-AMP. ATP + Dihydrolipoate <=> Dihydrolipoyl-AMP + Diphosphate (R12434). Catalysed by lipoate---protein ligase: sll0809.
* (R)-Lipoate => Enzyme N6-(lipoyl)lysine. ATP + (R)-Lipoate + Lipoyl-carrier protein E2 <=> Enzyme N6-(lipoyl)lysine + AMP + Diphosphate (R12449, EC 6.3.1.20). Catalysed by lipoate---protein ligase: sll0809.

This pathway is Lipoic acid metabolism - Synechocystis sp. PCC 6803 GT-I.
KEGG pathway syt00785
Class: Metabolism > Metabolism of cofactors and vitamins

Modules complete in this genome:
* Glycine cleavage system (M00621)
* Pyruvate oxidation, pyruvate => acetyl-CoA (M00307)
* Lipoic acid biosynthesis, plants and bacteria, octanoyl-ACP => dihydrolipoyl-E2/H (M00881)
